One subsystem of target_model_Cluster16_nrps (kaist-sbml/gem), a genome-scale metabolic model of an organism or community that the file does not name: 10 reactions and 7 genes.

reaction | equation | compartment | EC | gene rule | PMID
murein D,D-carboxypeptidase (murein5p3p) | two linked disacharide pentapeptide and tripeptide murein units (uncrosslinked, middle of chain) + H2O => D-Alanine + two linked disacharide tetrapeptide and tripeptide murein units (uncrosslinked, middle of chain) | cytoplasm | - | XNR_RS16995 or XNR_RS19415 | -
murein polymerizing transglycosylase | 2 Undecaprenyl-diphospho-N-acetylmuramoyl-(N-acetylglucosamine)-L-ala-D-glu-meso-2,6-diaminopimeloyl-D-ala-D-ala => 2 H+ + 2 Undecaprenyl diphosphate + two linked disacharide pentapeptide murein units (uncrosslinked, middle of chain) | cytoplasm | - | XNR_RS15065 or XNR_RS07420 or XNR_RS14840 or XNR_RS06375 | -
murein crosslinking transpeptidase 1A:(A2pm->D-ala) | two linked disacharide pentapeptide murein units (uncrosslinked, middle of chain) => two disacharide linked murein units, pentapeptide crosslinked tetrapeptide (A2pm->D-ala) (middle of chain) + D-Alanine | cytoplasm | - | XNR_RS15065 or XNR_RS07420 or XNR_RS21480 | -
murein D,D-carboxypeptidase (murein5px4p) | H2O + two disacharide linked murein units, pentapeptide crosslinked tetrapeptide (A2pm->D-ala) (middle of chain) => D-Alanine + two disacharide linked murein units, tetrapeptide corsslinked tetrapeptide (A2pm->D-ala) (middle of chain) | cytoplasm | - | XNR_RS16995 or XNR_RS19415 | -
murein crosslinking transpeptidase 1B:(A2pm->A2pm) | two linked disacharide pentapeptide murein units (uncrosslinked, middle of chain) => two disacharide linked murein units, pentapeptide corsslinked tripeptide (A2pm->A2pm) (middle of chain) + D-Alanyl-D-alanine | cytoplasm | - | XNR_RS15065 or XNR_RS07420 | -
murein D,D-carboxypeptidase (murein5p5p) | H2O + two linked disacharide pentapeptide murein units (uncrosslinked, middle of chain) => D-Alanine + two linked disacharide pentapeptide and tetrapeptide murein units (uncrosslinked, middle of chain) | cytoplasm | - | XNR_RS16995 or XNR_RS19415 | -
murein D,D-carboxypeptidase (murein5p4p) | H2O + two linked disacharide pentapeptide and tetrapeptide murein units (uncrosslinked, middle of chain) => two linked disacharide tetrapeptide murein units (uncrosslinked, middle of chain) + D-Alanine | cytoplasm | - | XNR_RS16995 or XNR_RS19415 | -
murein polymerizing transglycosylase 2 (three linked units) | Undecaprenyl-diphospho-N-acetylmuramoyl-(N-acetylglucosamine)-L-ala-D-glu-meso-2,6-diaminopimeloyl-D-ala-D-ala + two linked disacharide pentapeptide murein units (uncrosslinked, middle of chain) => H+ + Undecaprenyl diphosphate + three linked disacharide pentapeptide murein units (uncrosslinked, middle of chain) | cytoplasm | - | XNR_RS15065 or XNR_RS07420 or XNR_RS14840 or XNR_RS06375 | -
murein crosslinking transpeptidase 1A:(A2pm->D-ala) | three linked disacharide pentapeptide murein units (uncrosslinked, middle of chain) => three disacharide linked murein units (pentapeptide crosslinked tetrapeptide (A2pm->D-ala) tetrapeptide corsslinked tetrapeptide (A2pm->D-ala)) (middle of chain) + 2 D-Alanine | cytoplasm | - | XNR_RS15065 or XNR_RS07420 or XNR_RS21480 | -
murein D,D-carboxypeptidase (murein5px4px4p) | three disacharide linked murein units (pentapeptide crosslinked tetrapeptide (A2pm->D-ala) tetrapeptide corsslinked tetrapeptide (A2pm->D-ala)) (middle of chain) + H2O => three disacharide linked murein units (tetrapeptide crosslinked tetrapeptide (A2pm->D-ala) & tetrapeptide corsslinked tetrapeptide (A2pm->D-ala)) (middle of chain) + D-Alanine | cytoplasm | - | XNR_RS16995 or XNR_RS19415 | -

Genes: XNR_RS15065, XNR_RS07420, XNR_RS21480, XNR_RS16995, XNR_RS19415, XNR_RS14840, XNR_RS06375

Subsystem: Murein Biosynthesis